One subsystem of Pichia pastoris (Schwebus/DTU_Biobuilders_2021), a genome-scale metabolic model of Komagataella pastoris: 5 reactions and 2 genes.

reaction | equation | compartment | EC | gene rule | PMID
4-Hydroxyphenylpyruvate:oxygen oxidoreductase | Oxygen_O2 + 3-(4-Hydroxyphenyl)pyruvate_C9H8O4 -> CO2_CO2 + Homogentisate_C8H8O4 | cytosol | - | PAS_chr4_0335 | -
Homogentisate:oxygen 1,2-oxidoreductase (decyclizing) | Oxygen_O2 + Homogentisate_C8H8O4 <-> 4-Maleylacetoacetate_C8H8O6 | cytosol | - | - | -
4-Maleylacetoacetate cis-trans-isomerase | 4-Maleylacetoacetate_C8H8O6 <-> 4-Fumarylacetoacetate_C8H8O6 | cytosol | - | - | -
4-fumarylacetoacetate fumarylhydrolase | H2O_H2O + 4-Fumarylacetoacetate_C8H8O6 -> Fumarate_C4H4O4 + Acetoacetate_C4H6O3 | cytosol | - | PAS_chr1-1_0164 | -
4-hydroxyphenylacetate,NADH:oxygen oxidoreductase | NADH_C21H29N7O14P2 + H+_H + Oxygen_O2 + 4-Hydroxyphenylacetate_C8H8O3 -> H2O_H2O + NAD+_C21H28N7O14P2 + Homogentisate_C8H8O4 | cytosol | - | - | -

Subsystem: Tyrosine metabolism